Biotin metabolism in Escherichia coli KTE67
Subsystem of AGORA2 Escherichia coli KTE67, a genome-scale metabolic model of Escherichia coli KTE67, version 2.01. It holds 19 reactions and 12 genes.

- L-alanine + H+ + Pimeloyl-CoA ⇌ 8-Amino-7-oxononanoate + CO2 + CoA in the cytosol. 8-amino-7-oxononanoate synthase (EC 2.3.1.47), no gene assigned.
- 8-Amino-7-oxononanoate + S-Adenosyl-L-methionine ⇌ S-Adenosyl-4-methylthio-2-oxobutanoate + 7,8-Diaminononanoate in the cytosol. adenosylmethionine-8-amino-7-oxononanoate transaminase (EC 2.6.1.62), encoded by 1182674.3.1626.peg.
- ATP + CO2 + 7,8-Diaminononanoate → ADP + Dethiobiotin + 3 H+ + phosphate in the cytosol. dethiobiotin synthase (EC 6.3.3.3), encoded by 1182674.3.1630.peg or 1182674.3.2478.peg.
- S-Adenosyl-L-methionine + Dethiobiotin + Sulfur → Biotin + 5-Deoxyadenosine + H+ + L-methionine in the cytosol. Biotin synthase (EC 2.8.1.6), encoded by 1182674.3.1627.peg.
- Biotin amide + H2O ⇌ Biotin + Ammonium in the cytosol. Biotin-amide amidohydrolase, encoded by A1U7_RS20740 or WP_001298411.1.
- d-biotin d-sulfoxide + H+ + NADH → Biotin + H2O + NAD+ in the cytosol. Biotin sulfoxide reductase (EC 1.-.-.-), encoded by A1U7_RS00260.
- d-biotin d-sulfoxide + H+ + NADPH → Biotin + H2O + NADP+ in the cytosol. Biotin sulfoxide reductase (EC 1.-.-.-), encoded by A1U7_RS00260.
- Holocarboxylase (biotin covalent bound to Lys residue of apoC) + ATP + Bicarbonate → ADP + Carboxybiotin-carboxyl-carrier protein + H+ + phosphate in the cytosol. biotin-carboxyl-carrier-protein:carbon-dioxide ligase (ADP-forming), encoded by (A1U7_RS01795 and A1U7_RS20645 and A1U7_RS01800 and unknown gene) or WP_000815579.1.
- Biocytin + H2O → Biotin + L-lysine in the cytosol. Biotinidase (Biotin) (EC 3.5.1.12), encoded by A1U7_RS20740 or WP_001298411.1.
- S-Adenosyl-L-methionine + Malonyl-CoA → S-Adenosyl-L-homocysteine + Malonyl-CoA methyl ester in the cytosol. Malonyl-CoA methyltransferase BioC (EC 2.1.1.197), no gene assigned.
- H+ + Malonyl-[acyl-carrier protein] + Malonyl-CoA methyl ester → 3-ketoglutaryl-ACP methyl ester + CO2 + CoA in the cytosol. Malonyl-CoA condensation catalyzed by FabH, no gene assigned.
- 3-ketoglutaryl-ACP methyl ester + H+ + NADPH → 3-hydroxyglutaryl-ACP methyl ester + NADP+ in the cytosol. 3-ketoacyl-ACP-reductase (FabG), no gene assigned.
- 3-hydroxyglutaryl-ACP methyl ester → Enoylglutaryl-ACP methyl ester + H2O in the cytosol. 3-hydroxyacyl-ACP-dehydratase (FabZ), no gene assigned.
- Enoylglutaryl-ACP methyl ester + H+ + NADPH → Glutaryl-ACP methyl ester + NADP+ in the cytosol. Enoyl-ACP-reductase (FabI), no gene assigned.
- Glutaryl-ACP methyl ester + H+ + Malonyl-[acyl-carrier protein] → 3-ketopimeloyl-ACP methyl ester + acyl carrier protein + CO2 in the cytosol. Glutaryl-ACP condensation catalyzed by FabB or FabF, no gene assigned.
- 3-ketopimeloyl-ACP methyl ester + H+ + NADPH → 3-hydroxypimeloyl-ACP methyl ester + NADP+ in the cytosol. 3-ketoacyl-ACP-reductase (FabG), no gene assigned.
- 3-hydroxypimeloyl-ACP methyl ester → Enoylpimeloyl-ACP methyl ester + H2O in the cytosol. 3-hydroxyacyl-ACP-dehydratase (FabZ), no gene assigned.
- Enoylpimeloyl-ACP methyl ester + H+ + NADPH → NADP+ + Pimeloyl-ACP methyl ester in the cytosol. Enoyl-ACP-reductase (FabI), no gene assigned.
- H2O + Pimeloyl-ACP methyl ester → H+ + methanol + Pimeloyl-ACP in the cytosol. Cleavage of ester from pimeloyl-ACP methyl ester (BioH) (EC 3.1.1.85), encoded by 1182674.3.4594_4.peg.

Genes: 1182674.3.1626.peg, A1U7_RS20740, WP_001298411.1, A1U7_RS00260, A1U7_RS01795, A1U7_RS20645, A1U7_RS01800, WP_000815579.1, 1182674.3.1627.peg, 1182674.3.1630.peg, 1182674.3.2478.peg, 1182674.3.4594_4.peg